De Novo Triacylglycerol Biosynthesis TG(i-22:0/i-21:0/a-25:0) (SMP0042379, PW043283)

Organism: Homo sapiens
Category: Metabolic

Summary
A triglyceride (TG, triacylglycerol, TAG, or triacylglyceride) is an ester derived from glycerol and three fatty acids. Triglycerides are the main constituents of body fat in humans and other animals, as well as vegetable fat. They are also present in the blood to enable the bidirectional transference of adipose fat and blood glucose from the liver, and are a major component of human skin oils. (Wikipedia) De novo biosynthesis of triglycerides is also known as the phosphatidic acid pathway, and it is mainly associated with the liver and adipose tissue. All membrane-localized enzymes are coloured dark green in the image. First, dihydroxyacetone phosphate (or glycerone phosphate) from glycolysis is used by the cytosolic enzyme glycerol-3-phosphate dehydrogenase [NAD(+)] to synthesize sn-glycerol 3-phosphate. Second, the mitochondrial outer membrane enzyme glycerol-3-phosphate acyltransferase esterifies an acyl-group to the sn-1 position of sn-glycerol 3-phosphate to form 1-acyl-sn-glycerol 3-phosphate (lysophosphatidic acid or LPA). The next three steps are localized to the endoplasmic reticulum membrane. The enzyme 1-acyl-sn-glycerol-3-phosphate acyltransferase converts LPA into phosphatidic acid (1,2-diacyl-sn-glycerol 3-phosphate) by esterifying an acyl-group to the sn-2 position of the glycerol backbone. Next, magnesium-dependent phosphatidate phosphatase catalyzes the conversion of phosphatidic acid into diacylglycerol. Last, the enzyme diacylglycerol O-acyltransferase synthesizes triacylglycerol from diacylglycerol and a fatty acyl-CoA.

Steps
1. NADH + Dihydroxyacetone phosphate + Hydrogen Ion => NAD + Glycerol 3-phosphate; enzyme: Glycerol-3-phosphate dehydrogenase [NAD(+)], cytoplasmic (GPD1)
2. Isodocosanoyl-CoA + Glycerol 3-phosphate => Coenzyme A + LPA(i-22:0/0:0); enzyme: Glycerol-3-phosphate acyltransferase 1, mitochondrial (GPAM)
3. Isoheneicosanoyl-CoA + LPA(i-22:0/0:0) => Coenzyme A + PA(i-22:0/i-21:0); enzyme: 1-acyl-sn-glycerol-3-phosphate acyltransferase alpha (AGPAT1)
4. Water + PA(i-22:0/i-21:0) => DG(i-22:0/i-21:0/0:0) + Phosphate; enzyme: Phosphatidate phosphatase LPIN1 (LPIN1)
5. DG(i-22:0/i-21:0/0:0) + Anteisopentacosanoyl-CoA => Coenzyme A + TG(i-22:0/i-21:0/a-25:0); enzyme: Diacylglycerol O-acyltransferase 1 (DGAT1)

Linked pathways
Glycolysis via Dihydroxyacetone phosphate

Proteins
Glycerol-3-phosphate acyltransferase 1, mitochondrial (GPAM, Q9HCL2); Glycerol-3-phosphate dehydrogenase [NAD(+)], cytoplasmic (GPD1, P21695); 1-acyl-sn-glycerol-3-phosphate acyltransferase alpha (AGPAT1, Q99943); Diacylglycerol O-acyltransferase 1 (DGAT1, O75907); Phosphatidate phosphatase LPIN1 (LPIN1, Q14693)

Metabolites
Anteisopentacosanoyl-CoA; Coenzyme A; DG(i-22:0/i-21:0/0:0); Dihydroxyacetone phosphate; Glycerol 3-phosphate; Hydrogen Ion; Isodocosanoyl-CoA; Isoheneicosanoyl-CoA; LPA(i-22:0/0:0); NAD; NADH; PA(i-22:0/i-21:0); Phosphate; TG(i-22:0/i-21:0/a-25:0); Water

References
PMID 18238778, PMID 21873652, PMID 16214399, PMID 8944226, PMID 24549054, PMID 7772607, PMID 14702039, PMID 17974005